Cell Envelope Biosynthesis Peptidoglycan Biosynthesis in Pseudomonas putida KT2440
Subsystem of iJNP4SB_ME (SBGlab/PET2PHA), a genome-scale metabolic model of Pseudomonas putida KT2440. It holds 51 reactions and 26 genes.

- H2O + N Acetyl D glucosamine anhydrous N Acetylmuramyl tetrapeptide -> L alanine D glutamate meso 2 6 diaminoheptanedioate D alanine + N Acetyl D glucosamine anhydrous N Acetylmuramic acid in the cytosol. N Acetyl D glucosamine anhydrous N Acetylmuramyl tetrapeptide amidase, encoded by PP_0789.
- H2O + L alanine D glutamate meso 2 6 diaminoheptanedioate D alanine -> L alanine D glutamate meso 2 6 diaminoheptanedioate + D_Alanine in the cytosol. tetrapeptide L D carboxypeptidase, encoded by PP_4799.
- ATP + L alanine D glutamate meso 2 6 diaminoheptanedioate + UDP N acetylmuramate -> ADP + H + Phosphate + UDP N acetylmuramoyl L alanyl D gamma glutamyl meso 2 6 diaminopimelate in the cytosol. UDP N acetylmuramateL alanyl gamma D glutamyl meso diaminopimelate ligase, encoded by PP_0547.
- ATP + D Alanyl D alanine + UDP N acetylmuramoyl L alanyl D gamma glutamyl meso 2 6 diaminopimelate -> ADP + H + Phosphate + UDP N acetylmuramoyl L alanyl D glutamyl meso 2 6 diaminopimeloyl D alanyl D alanine in the cytosol. UDP N acetylmuramoyl L alanyl D glutamyl meso 2 6 diaminopimeloyl D alanyl D alanine synthetase (EC 6.3.2.10), encoded by PP_1333.
- Undecaprenyl_phosphate + UDP N acetylmuramoyl L alanyl D glutamyl meso 2 6 diaminopimeloyl D alanyl D alanine -> UMP + Undecaprenyl diphospho N acetylmuramoyl L alanyl D glutamyl meso 2 6 diaminopimeloyl D alanyl D alanine in the cytosol. phospho N acetylmuramoyl pentapeptide transferase meso 2 6 diaminopimelate (EC 2.7.8.13), encoded by PP_1334.
- UDP N acetyl D glucosamine + Undecaprenyl diphospho N acetylmuramoyl L alanyl D glutamyl meso 2 6 diaminopimeloyl D alanyl D alanine -> H + UDP + Undecaprenyl diphospho N acetylmuramoyl N acetylglucosamine L ala D glu meso 2 6 diaminopimeloyl D ala D ala in the cytosol. UDP N acetylglucosamine N acetylmuramyl pentapeptide pyrophosphoryl undecaprenol N acetylglucosamine transferase (EC 2.4.1.227), encoded by PP_1337.
- 2 Undecaprenyl diphospho N acetylmuramoyl N acetylglucosamine L ala D glu meso 2 6 diaminopimeloyl D ala D ala [cytosol] -> 2 H [cytosol] + 2 Undecaprenyl_diphosphate [cytosol] + two linked disacharide pentapeptide murein units uncrosslinked middle of chain [periplasm]. murein polymerizing transglycosylase, encoded by PP_0572 or PP_4683 or PP_5084.
- two linked disacharide pentapeptide murein units uncrosslinked middle of chain -> D_Alanine + two disacharide linked murein units pentapeptide crosslinked tetrapeptide A2pm D ala middle of chain in the periplasm. murein crosslinking transpeptidase 1A A2pm D ala periplasm, encoded by PP_5084 or PP_4683 or PP_3741 or PP_4807 or PP_1331.
- H2O + two disacharide linked murein units pentapeptide crosslinked tetrapeptide A2pm D ala middle of chain -> D_Alanine + two disacharide linked murein units tetrapeptide corsslinked tetrapeptide A2pm D ala middle of chain in the periplasm. murein D D carboxypeptidase murein5px4p periplasm (EC 3.4.16.4), encoded by PP_4803 or PP_2098.
- H2O + two disacharide linked murein units tetrapeptide corsslinked tetrapeptide A2pm D ala middle of chain -> two linked disacharide tetrapeptide murein units uncrosslinked middle of chain in the periplasm. murein D D endopeptidase murein4px4p periplasm, encoded by PP_2098 or PP_3794.
- H2O + two linked disacharide tetrapeptide murein units uncrosslinked middle of chain -> D_Alanine + two linked disacharide tetrapeptide and tripeptide murein units uncrosslinked middle of chain in the periplasm. murein L D carboxypeptidase murein4p4p periplasm (EC 3.4.17.13), no gene assigned.
- H2O + two linked disacharide tetrapeptide and tripeptide murein units uncrosslinked middle of chain -> D_Alanine + two linked disacharide tripeptide murein units uncrosslinked middle of chain in the periplasm. murein L D carboxypeptidase murein4p3p periplasm (EC 3.4.17.13), no gene assigned.
- two linked disacharide tripeptide murein units uncrosslinked middle of chain -> 2 N Acetyl D glucosamine anhydrous N Acetylmuramyl tripeptide in the periplasm. murein lytic transglycosylase murein3p3p periplasm, encoded by PP_4805 or PP_4971 or PP_2130.
- H2O + N Acetyl D glucosamine anhydrous N Acetylmuramyl tripeptide -> L alanine D glutamate meso 2 6 diaminoheptanedioate + N Acetyl D glucosamine anhydrous N Acetylmuramic acid in the periplasm. N Acetyl D glucosamine anhydrous N Acetylmuramyl tripeptide amidase periplasm, encoded by PP_4897.
- two linked disacharide tetrapeptide and tripeptide murein units uncrosslinked middle of chain -> N Acetyl D glucosamine anhydrous N Acetylmuramyl tripeptide + N Acetyl D glucosamine anhydrous N Acetylmuramyl tetrapeptide in the periplasm. murein lytic transglycosylase murein4p3p periplasm, encoded by PP_4805 or PP_4971 or PP_2130.
- H2O + N Acetyl D glucosamine anhydrous N Acetylmuramyl tetrapeptide -> L alanine D glutamate meso 2 6 diaminoheptanedioate D alanine + N Acetyl D glucosamine anhydrous N Acetylmuramic acid in the periplasm. N Acetyl D glucosamine anhydrous N Acetylmuramyl tetrapeptide amidase periplasm, encoded by PP_4897.
- L alanine D glutamate meso 2 6 diaminoheptanedioate D alanine + H2O -> L alanine D glutamate meso 2 6 diaminoheptanedioate + D_Alanine in the periplasm. tetrapeptide L D carboxypeptidase periplasm, no gene assigned.
- H2O + N Acetyl D glucosamine anhydrous N Acetylmuramyl tetrapeptide -> D_Alanine + N Acetyl D glucosamine anhydrous N Acetylmuramyl tripeptide in the periplasm. N Acetyl D glucosamine anhydrous N Acetylmuramyl tetrapeptide L D carboxypeptidase periplasmic, no gene assigned.
- two linked disacharide tetrapeptide murein units uncrosslinked middle of chain -> 2 N Acetyl D glucosamine anhydrous N Acetylmuramyl tetrapeptide in the periplasm. murein lytic transglycosylase murein4p4p periplasm, encoded by PP_4805 or PP_2130 or PP_4971.
- H2O + two disacharide linked murein units pentapeptide crosslinked tetrapeptide A2pm D ala middle of chain -> two linked disacharide pentapeptide and tetrapeptide murein units uncrosslinked middle of chain in the periplasm. murein D D endopeptidase murein5px4p periplasm, encoded by PP_2098 or PP_3794.
- H2O + two linked disacharide pentapeptide and tetrapeptide murein units uncrosslinked middle of chain -> D_Alanine + two linked disacharide tetrapeptide murein units uncrosslinked middle of chain in the periplasm. murein D D carboxypeptidase murein5p4p periplasm (EC 3.4.16.4), encoded by PP_4803 or PP_2098.
- H2O + two disacharide linked murein units pentapeptide crosslinked tetrapeptide A2pm D ala middle of chain -> D Alanyl D alanine + two disacharide linked murein units tripeptide crosslinked tetrapeptide A2pm D ala middle of chain in the periplasm. murein L D carboxypeptidase murein5px4p periplasm (EC 3.4.17.13), no gene assigned.
- H2O + two disacharide linked murein units tripeptide crosslinked tetrapeptide A2pm D ala middle of chain -> two linked disacharide tetrapeptide and tripeptide murein units uncrosslinked middle of chain in the periplasm. murein D D endopeptidase murein3px4p periplasm, encoded by PP_2098 or PP_3794.
- two linked disacharide pentapeptide murein units uncrosslinked middle of chain -> D Alanyl D alanine + two disacharide linked murein units pentapeptide corsslinked tripeptide A2pm A2pm middle of chain in the periplasm. murein crosslinking transpeptidase 1B A2pm A2pm periplasm, encoded by PP_5084 or PP_4683.
- H2O + two disacharide linked murein units pentapeptide corsslinked tripeptide A2pm A2pm middle of chain -> D Alanyl D alanine + two disacharide linked murein units tripeptide crosslinked tripeptide A2pm A2pm middle of chain in the periplasm. murein L D carboxypeptidase murein5px3p periplasm (EC 3.4.17.13), no gene assigned.
- H2O + two disacharide linked murein units tripeptide crosslinked tripeptide A2pm A2pm middle of chain -> two linked disacharide tripeptide murein units uncrosslinked middle of chain in the periplasm. murein L D endopeptidase murein3px3p periplasm, no gene assigned.
- H2O + two disacharide linked murein units pentapeptide corsslinked tripeptide A2pm A2pm middle of chain -> two linked disacharide pentapeptide and tripeptide murein units uncrosslinked middle of chain in the periplasm. murein L D endopeptidase murein5px3p periplasm, no gene assigned.
- H2O + two linked disacharide pentapeptide and tripeptide murein units uncrosslinked middle of chain -> D_Alanine + two linked disacharide tetrapeptide and tripeptide murein units uncrosslinked middle of chain in the periplasm. murein D D carboxypeptidase murein5p3p periplasm (EC 3.4.16.4), encoded by PP_2098 or PP_4803.
- H2O + two linked disacharide pentapeptide murein units uncrosslinked middle of chain -> D_Alanine + two linked disacharide pentapeptide and tetrapeptide murein units uncrosslinked middle of chain in the periplasm. murein D D carboxypeptidase murein5p5p periplasm (EC 3.4.16.4), encoded by PP_2098 or PP_4803.
- H2O + two linked disacharide pentapeptide murein units uncrosslinked middle of chain -> D Alanyl D alanine + two linked disacharide pentapeptide and tripeptide murein units uncrosslinked middle of chain in the periplasm. murein L D carboxypeptidase murein5p5p periplasm (EC 3.4.17.13), no gene assigned.
- two linked disacharide pentapeptide murein units uncrosslinked middle of chain [periplasm] + Undecaprenyl diphospho N acetylmuramoyl N acetylglucosamine L ala D glu meso 2 6 diaminopimeloyl D ala D ala [cytosol] -> H [cytosol] + Undecaprenyl_diphosphate [cytosol] + three linked disacharide pentapeptide murein units uncrosslinked middle of chain [periplasm]. murein polymerizing transglycosylase 2 three linked units, encoded by PP_5084 or PP_4683 or PP_0572.
- three linked disacharide pentapeptide murein units uncrosslinked middle of chain -> 2 D_Alanine + three disacharide linked murein units pentapeptide crosslinked tetrapeptide A2pm D ala tetrapeptide corsslinked tetrapeptide A2pm D ala middle of chain in the periplasm. murein crosslinking transpeptidase 1A A2pm D ala periplasm, encoded by PP_1331 or PP_5084 or PP_3741 or PP_4683.
- H2O + three disacharide linked murein units pentapeptide crosslinked tetrapeptide A2pm D ala tetrapeptide corsslinked tetrapeptide A2pm D ala middle of chain -> D_Alanine + three disacharide linked murein units tetrapeptide crosslinked tetrapeptide A2pm D ala tetrapeptide corsslinked tetrapeptide A2pm D ala middle of chain in the periplasm. murein D D carboxypeptidase murein5px4px4p periplasm (EC 3.4.16.4), encoded by PP_2098 or PP_4803.
- H2O + three disacharide linked murein units tetrapeptide crosslinked tetrapeptide A2pm D ala tetrapeptide corsslinked tetrapeptide A2pm D ala middle of chain -> three disacharide linked murein units tetrapeptide crosslinked tetrapeptide A2pm D ala one uncrosslinked tetrapaptide middle of chain in the periplasm. murein D D endopeptidase murein4px4px4p periplasm, encoded by PP_2098 or PP_3794.
- three disacharide linked murein units tetrapeptide crosslinked tetrapeptide A2pm D ala one uncrosslinked tetrapaptide middle of chain -> N Acetyl D glucosamine anhydrous N Acetylmuramyl tetrapeptide + two disacharide linked murein units tetrapeptide corsslinked tetrapeptide A2pm D ala middle of chain in the periplasm. murein lytic transglycosylase murein4px4p4p periplasm, encoded by PP_4805 or PP_4971 or PP_2130.
- H2O + Undecaprenyl_diphosphate -> H + Phosphate + Undecaprenyl_phosphate in the cytosol. undecaprenyl diphosphatase, encoded by PP_2862.
- ATP + 2 D_Alanine <-> ADP + H + Phosphate + D Alanyl D alanine in the cytosol. D alanine D alanine ligase reversible (EC 6.3.2.4), encoded by PP_4346 or PP_1339.
- ATP + L alanine D glutamate meso 2 6 diaminoheptanedioate D alanine + UDP N acetylmuramate -> ADP + H + Phosphate + UDP N acetylmuramoyl L alanyl D gamma glutamyl meso 2 6 diaminopimelate D alanine in the cytosol. UDP N acetylmuramateL alanyl gamma D glutamyl meso diaminopimelate D alanine ligase, encoded by PP_0547.
- H2O + UDP N acetylmuramoyl L alanyl D gamma glutamyl meso 2 6 diaminopimelate D alanine -> D_Alanine + UDP N acetylmuramoyl L alanyl D gamma glutamyl meso 2 6 diaminopimelate in the cytosol. UDP N acetylmuramoyl L alanyl D gamma glutamyl meso 2 6 diaminopimelate D alanine L D carboxypeptidase, encoded by PP_4799.
- H2O + N Acetyl D glucosamine anhydrous N Acetylmuramic acid -> N Acetyl D glucosamine + 1 6 anhydrous N Acetylmuramate in the cytosol. N Acetyl D glucosamine anhydrous N Acetylmuramyl beta 1 4 N acetylglucosaminidase, encoded by PP_2145.
- ATP + H2O + 1 6 anhydrous N Acetylmuramate -> ADP + H + N acetylmuramate 6 phosphate in the cytosol. 1 6 anhydrous N Acetylmuramate kinase, encoded by PP_0434.
- H2O + N Acetyl D glucosamine anhydrous N Acetylmuramyl tetrapeptide -> D_Alanine + N Acetyl D glucosamine anhydrous N Acetylmuramyl tripeptide in the cytosol. N Acetyl D glucosamine anhydrous N Acetylmuramyl tetrapeptide L D carboxypeptidase, encoded by PP_4799.
- H2O + N Acetyl D glucosamine anhydrous N Acetylmuramyl tripeptide -> L alanine D glutamate meso 2 6 diaminoheptanedioate + N Acetyl D glucosamine anhydrous N Acetylmuramic acid in the cytosol. N Acetyl D glucosamine anhydrous N Acetylmuramyl tripeptide amidase, encoded by PP_0789.
- H2O + N Acetyl D glucosamine anhydrous N Acetylmuramyl tripeptide -> N Acetyl D glucosamine + 1 6 anhydrous N Acetylmuramyl tripeptide in the cytosol. N Acetyl D glucosamine anhydrous N Acetylmuramyl tripeptide beta 1 4 N acetylglucosaminidase, encoded by PP_2145.
- H2O + 1 6 anhydrous N Acetylmuramyl tripeptide -> L alanine D glutamate meso 2 6 diaminoheptanedioate + 1 6 anhydrous N Acetylmuramate in the cytosol. anhydrous N Acetylmuramyl tripeptide amidase, encoded by PP_0789.
- H2O + N Acetyl D glucosamine anhydrous N Acetylmuramyl tetrapeptide -> N Acetyl D glucosamine + 1 6 anhydrous N Acetylmuramyl tetrapeptide in the cytosol. N Acetyl D glucosamine anhydrous N Acetylmuramyl tetrapeptide beta 1 4 N acetylglucosaminidase, encoded by PP_2145.
- H2O + 1 6 anhydrous N Acetylmuramyl tetrapeptide -> L alanine D glutamate meso 2 6 diaminoheptanedioate D alanine + 1 6 anhydrous N Acetylmuramate in the cytosol. anhydrous N Acetylmuramyl tetrapeptide amidase, encoded by PP_0789.
- H2O + 1 6 anhydrous N Acetylmuramyl tetrapeptide -> D_Alanine + 1 6 anhydrous N Acetylmuramyl tripeptide in the cytosol. anhydrous N Acetylmuramyl tetrapeptide L D carboxypeptidase, encoded by PP_4799.
- L_Glutamine + D Fructose 6 phosphate -> L_Glutamate + D Glucosamine 6 phosphate in the cytosol. glutamine fructose 6 phosphate transaminase (EC 2.6.1.16), encoded by PP_5409.
- ATP + meso 2 6 Diaminoheptanedioate + UDP N acetylmuramoyl L alanyl D glutamate -> ADP + H + Phosphate + UDP N acetylmuramoyl L alanyl D gamma glutamyl meso 2 6 diaminopimelate in the cytosol. UDP N acetylmuramoyl L alanyl D glutamyl meso 2 6 diaminopimelate synthetase (EC 6.3.2.13), encoded by PP_1332.
- H2O + Undecaprenyl_diphosphate -> H + Phosphate + Undecaprenyl_phosphate in the periplasm. undecaprenyl diphosphatase periplasm, encoded by PP_2862.